One subsystem of 2576376.3 (emmamglass/Bacterial_Pathogens_GENRE_Database), a genome-scale metabolic model of Streptococcus sp. 1643: 3 reactions and 2 genes.
The model file names no subsystems; reactions are grouped by the subsystem or pathway that their identifiers have in BiGG, VMH, KEGG or MetaCyc, so a group may be only a fragment of its pathway.
Gene identifiers with a prefix, such as spn:SP_1017, appear to be sequence matches in KEGG and can belong to other species.

1. 2-Hydroxy-5-Methyl-Cis,Cis-Muconate 2-Oxo-5-Methyl-Cis-Muconate Isomerase, EC 5.3.2.-
   2-Hydroxy-5-methyl-cis,cis-muconate <=> 2-Oxo-5-methyl-cis-muconate  (cytosol)
   Genes: spn:SP_1017

2. 4-Methylcatechol:oxygen 2,3-oxidoreductase(decyclizing), EC 1.13.11.2
   4-Methylcatechol + O2 => 2-Hydroxy-5-methyl-cis,cis-muconic semialdehyde + H+  (cytosol)
   Genes: sor:SOR_0064

3. 3-Methylcatechol:oxygen 2,3-oxidoreductase(decyclizing), EC 1.13.11.2
   3-Methylcatechol + O2 => 2-Hydroxy-6-oxo-hept-2,4-dienoate + H+  (cytosol)
   Genes: sor:SOR_0064

Genes: spn:SP_1017, sor:SOR_0064

Subsystem: Xylene degradation